Triacylglycerol Degradation TG(16:0/20:1(13Z)/18:1(9Z)) (SMP0012578, PW013441)

Organism: Arabidopsis thaliana
Category: Metabolite Pathway / Metabolic

Summary:
In higher plants, the primary seed storage reserve is triacylglycerol rather than carbohydrates. Thus, triacylglycerol degradation is an important pathway from which plants obtain energy for growth. First, triacylglycerol lipase, an enzyme localized to the oil body (storage vacuole) membrane, catalyzes the conversion of a triglyceride into a 1,2-diglyceride. Second, the predicted enzyme diglyceride lipase (coloured orange in the image) is theorized to catalyze the conversion of a 1,2-diglyceride iinto a 2-acylglycerol. Third, a 2-acylglycerol is spontaneously converted into a 1-monoglyceride. Fourth, acylhydrolase catalyzes the conversion of a 1-monoglyceride into glycerol. Fifth, glycerol kinase catalyzes the conversion of glycerol into glycerol 3-phosphate. Sixth, glycerol-3-phosphate dehydrogenase (coloured dark green in the image), localized to the mitochondrial inner membrane, catalyzes the conversion of glycerol 3-phosphate into glycerone phosphate.

Reactions and transport:
1. Water + TG(16:0/20:1(13Z)/18:1(9Z)) => DG(16:0/20:1(13Z)/0:0) + Oleic acid + Hydrogen Ion; catalysed by triacylglycerol lipase (SDP1); EC 3.1.1.3
2. Water + DG(16:0/20:1(13Z)/0:0) => Palmitic acid + Hydrogen Ion + MG(0:0/20:1(13Z)/0:0); catalysed by diglyceride lipase (?); EC 3.1.1.34/3.1.1.79
3. MG(0:0/20:1(13Z)/0:0) => MG(20:1(13Z)/0:0/0:0); spontaneous
4. Water + MG(20:1(13Z)/0:0/0:0) => Glycerol + Paullinic acid + Hydrogen Ion; catalysed by acylhydrolase (DSEL); EC 3.1.1.23
5. Glycerol + Adenosine triphosphate <=> Adenosine diphosphate + Hydrogen Ion + Glycerol 3-phosphate; catalysed by glycerol kinase (NHO1); EC 2.7.1.30
6. Transport: Glycerol 3-phosphate [Cytosol] => Glycerol 3-phosphate [Mitochondrial Inner Membrane]; transporter: glycerol 3-phosphate transporter (?)
7. Glycerol 3-phosphate + an electron-transfer quinone => Glycerone phosphate + electron-transfer quinol; catalysed by glycerol-3-phosphate dehydrogenase (SDP6); EC 1.1.5.3

Linked pathways:
diacylglycerol and triacylglycerol biosynthesis via TG(16:0/20:1(13Z)/18:1(9Z))

Proteins:
glycerol kinase (NHO1, Q9M8L4); acylhydrolase (DSEL, O49523); glycerol 3-phosphate transporter (?, Z0Z000); glycerol-3-phosphate dehydrogenase (SDP6, Q9SS48); diglyceride lipase (?, Z0Z000); triacylglycerol lipase (SDP1, Q9LZA6)

Metabolites:
Adenosine diphosphate; Adenosine triphosphate; DG(16:0/20:1(13Z)/0:0); Glycerol; Glycerol 3-phosphate; Glycerone phosphate; Hydrogen Ion; MG(0:0/20:1(13Z)/0:0); MG(20:1(13Z)/0:0/0:0); Oleic acid; Palmitic acid; Paullinic acid; TG(16:0/20:1(13Z)/18:1(9Z)); Water; an electron-transfer quinone; electron-transfer quinol

References:
PMID 22303259, PMID 21477884, PMID 14756771, PMID 12586344, PMID 11130712, PMID 27862469, PMID 11130713